PlantCoreMetabolism v2.0.0 (sshameer/Sorghum): tyrosinebiosynthesisI
Organism: an organism or community that the file does not name
3 reactions.

1. CHORISMATEMUT-RXN:Chorismate mutase (CHORISMATEMUT_RXN_p), EC 5.4.99.5
   Chorismate -> Prephenate  (plastid)

2. PREPHENATEDEHYDROG-RXN:Prephenate dehydrogenase (PREPHENATEDEHYDROG_RXN_p), EC 1.3.1.12
   Prephenate + NAD -> NADH + CARBON-DIOXIDE + 0.82 P-HYDROXY-PHENYLPYRUVATE + 0.18 P-HYDROXY-PHENYLPYRUVATE  (plastid)

3. TYROSINE-AMINOTRANSFERASE-RXN:Aromatic amino acid transferase (TYROSINE_AMINOTRANSFERASE_RXN_p), EC 2.6.1.57
   L-Glutamate + 0.18 P-HYDROXY-PHENYLPYRUVATE + 0.82 P-HYDROXY-PHENYLPYRUVATE <-> 2-KETOGLUTARATE + L-Tyrosine  (plastid)